tRNA Charging in an organism or community that the file does not name
Subsystem of iJL208 with inactive CHTNDAe (jclachance/iJL208), a genome-scale metabolic model of an organism or community that the file does not name. It holds 22 reactions and 26 genes.

1. Alanyl-tRNA synthetase (ALATRS), EC 6.1.1.7
   L-Alanine + ATP + tRNA(Ala) -> L-Alanyl-tRNA(Ala) + AMP + Diphosphate  (cytosol)
   Genes: alaS

2. Arginyl-tRNA synthetase (ARGTRS), EC 6.1.1.19
   L-Arginine + ATP + tRNA(Arg) -> AMP + L-Arginyl-tRNA(Arg) + Diphosphate  (cytosol)
   Genes: argS

3. aspartyl-tRNA(Asn) amidotransferase (ASNTRAT), EC 6.3.5.6
   L-Aspartyl-tRNA(Asn) + ATP + L-Glutamine + H2O -> ADP + L-Asparaginyl-tRNA(Asn) + L-Glutamate + H+ + Phosphate  (cytosol)
   Genes: Mfl161 and gatA Closed in the default model.

4. Glutamyl-tRNA synthetase (GLUTRS), EC 6.1.1, 6.1.1.17, 6.1.1.24
   ATP + L-Glutamate + tRNA (Glu) -> AMP + L-Glutamyl-tRNA(Glu) + Diphosphate  (cytosol)
   Genes: gltX

5. Asparaginyl-tRNA synthetase (ASNTRS), EC 6.1.1.22
   L-Asparagine + ATP + tRNA(Asn) -> AMP + L-Asparaginyl-tRNA(Asn) + Diphosphate  (cytosol)
   Genes: Mfl480

6. Aspartyl-tRNA synthetase (ASPTRS), EC 6.1.1.12, 6.1.1.23
   L-Aspartate + ATP + tRNA(Asp) -> AMP + L-Aspartyl-tRNA(Asp) + Diphosphate  (cytosol)
   Genes: aspS

7. Cysteinyl-tRNA synthetase (CYSTRS), EC 6.1.1.15, 6.1.1.16
   ATP + L-Cysteine + tRNA(Cys) -> AMP + L-Cysteinyl-tRNA(Cys) + Diphosphate  (cytosol)
   Genes: cysS

8. glutamyl-tRNA(Gln) amidotransferase (GLNTRAT), EC 6.3.5.7
   ATP + L-Glutamine + L-Glutamyl-tRNA(Gln) + H2O -> ADP + L-Glutaminyl-tRNA(Gln) + L-Glutamate + H+ + Phosphate  (cytosol)
   Genes: Mfl161 and gatA and gatB

9. Glycyl-tRNA synthetase (GLYTRS), EC 6.1.1.14
   ATP + Glycine + tRNA(Gly) -> AMP + Glycyl-tRNA(Gly) + Diphosphate  (cytosol)
   Genes: Mfl268

10. Histidyl-tRNA synthetase (HISTRS), EC 6.1.1.21
   ATP + L-Histidine + tRNA(His) -> AMP + L-Histidyl-tRNA(His) + Diphosphate  (cytosol)
   Genes: hisS

11. Isoleucyl-tRNA synthetase (ILETRS), EC 6.1.1.5
   ATP + L-Isoleucine + tRNA(Ile) -> AMP + L-Isoleucyl-tRNA(Ile) + Diphosphate  (cytosol)
   Genes: ileS

12. Leucyl-tRNA synthetase (LEUTRS), EC 6.1.1.4
   ATP + L-Leucine + tRNA(Leu) -> AMP + L-Leucyl-tRNA(Leu) + Diphosphate  (cytosol)
   Genes: leuS

13. Lysyl-tRNA synthetase (LYSTRS), EC 6.1.1.6
   ATP + L-Lysine + tRNA(Lys) -> AMP + L-Lysine-tRNA (Lys) + Diphosphate  (cytosol)
   Genes: Mfl673 or lysS

14. Methionyl-tRNA synthetase (METTRS), EC 6.1.1.10
   ATP + L-Methionine + tRNA(Met) -> AMP + L-Methionyl-tRNA (Met) + Diphosphate  (cytosol)
   Genes: Mfl036

15. Methionyl-tRNA formyltransferase (FMETTRS), EC 2.1.2.9
   10-Formyltetrahydrofolate + L-Methionyl-tRNA (Met) -> N-Formylmethionyl-tRNA + H+ + 5,6,7,8-Tetrahydrofolate  (cytosol)
   Genes: fmt

16. Phenylalanyl-tRNA synthetase (PHETRS), EC 6.1.1.20
   ATP + L-Phenylalanine + tRNA(Phe) -> AMP + L-Phenylalanyl-tRNA(Phe) + Diphosphate  (cytosol)
   Genes: (pheT and Mfl589) and pheS

17. Prolyl-tRNA synthetase (PROTRS), EC 6.1.1.15
   ATP + L-Proline + tRNA(Pro) -> AMP + Diphosphate + L-Prolyl-tRNA(Pro)  (cytosol)
   Genes: proS

18. Seryl-tRNA synthetase (SERTRS), EC 6.1.1.11
   ATP + L-Serine + tRNA(Ser) -> AMP + Diphosphate + L-Seryl-tRNA(Ser)  (cytosol)
   Genes: serS

19. Threonyl-tRNA synthetase (THRTRS), EC 6.1.1.3
   ATP + L-Threonine + tRNA(Thr) -> AMP + Diphosphate + L-Threonyl-tRNA(Thr)  (cytosol)
   Genes: Mfl177

20. Tryptophanyl-tRNA synthetase (TRPTRS), EC 6.1.1.2
   ATP + tRNA(Trp) + L-Tryptophan -> AMP + Diphosphate + L-Tryptophanyl-tRNA(Trp)  (cytosol)
   Genes: trpS

21. tyrosyl-tRNA synthetase (TYRTRS), EC 6.1.1.1
   ATP + tRNA(Tyr) + L-Tyrosine -> AMP + Diphosphate + L-Tyrosyl-tRNA(Tyr)  (cytosol)
   Genes: tyrS

22. Valyl-tRNA synthetase (VALTRS), EC 6.1.1.9
   ATP + tRNA(Val) + L-Valine -> AMP + Diphosphate + L-Valyl-tRNA(Val)  (cytosol)
   Genes: valS

Genes: alaS, argS, Mfl161, gatA, Mfl480, aspS, cysS, fmt, gatB, gltX, Mfl268, hisS, ileS, leuS, Mfl673, lysS, Mfl036, pheT, Mfl589, pheS, proS, serS, Mfl177, trpS, tyrS, valS